Starch and sucrose metabolism in Acinetobacter baumannii strain 470.1574
Subsystem of iCN718 strain model 470.1574, a genome-scale metabolic model of Acinetobacter baumannii strain 470.1574. It holds 3 reactions and 2 genes.

reaction | equation | compartment | EC | gene rule | PMID
Trehalose-6-phosphate hydrolase | H2O + Alpha,alpha'-Trehalose 6-phosphate → D-Glucose 6-phosphate + D-Glucose | cytosol | 3.2.1.122, 3.2.1.93 | - | -
Alpha,alpha-trehalose-phosphate synthase (UDP-forming) | D-Glucose 6-phosphate + UDPglucose ⇌ H+ + Alpha,alpha'-Trehalose 6-phosphate + UDP C9H11N2O12P2 | cytosol | 2.4.1.15 | ABAYE3007 | -
Trehalose-phosphatase | H2O + Alpha,alpha'-Trehalose 6-phosphate → Phosphate + Trehalose | cytosol | 3.1.3.12 | ABAYE3006 | -